A KEGG organism pathway
Organism: Pseudomonas nanhaiensis (Prokaryotes > Bacteria > other Gammaproteobacteria > Halopseudomonas)
Derived from the reference map by orthology, which does not show that the pathway is active here.
Only part of this genome's gene assignments is listed here. (part 4 of 7)

Reaction sequence 48
Step 1: alpha-D-Glucose <=> alpha-D-Glucose 6-phosphate. Reaction R02189 (KEM63_11235), as in step 1 of reaction sequence 7.
Step 2: alpha-D-Glucose 6-phosphate <=> D-Glucose 1-phosphate. D-Glucose 1-phosphate <=> alpha-D-Glucose 6-phosphate (R00959, EC 5.4.2.2). Catalysed by phosphomannomutase / phosphoglucomutase: KEM63_16340.
Step 3: D-Glucose 1-phosphate <=> UDP-glucose. UTP + D-Glucose 1-phosphate <=> Diphosphate + UDP-glucose (R00289, EC 2.7.7.9). Catalysed by UTP--glucose-1-phosphate uridylyltransferase: galU (KEM63_05770).

Reaction sequence 49
Step 1: Choline <=> Betaine aldehyde. Choline + Acceptor <=> Betaine aldehyde + Reduced acceptor (R01025, EC 1.1.99.1). Catalysed by choline dehydrogenase: betA (KEM63_10600).
Step 2: Betaine aldehyde <=> Betaine. Betaine aldehyde + NAD+ + H2O <=> Betaine + NADH + 2 H+ (R02565, EC 1.2.1.8). Catalysed by betaine-aldehyde dehydrogenase: betB (KEM63_10605). Alternatively: Betaine aldehyde + NADP+ + H2O <=> Betaine + NADPH + 2 H+ (R02566, EC 1.2.1.8). Catalysed by betaine-aldehyde dehydrogenase: betB.

Reaction sequence 50
Step 1: Nitrate <=> Nitrite. Nitrite + Acceptor + H2O <=> Nitrate + Reduced acceptor (R00798, EC 1.7.99.-). Catalysed by nitrate reductase / nitrite oxidoreductase, alpha subunit: KEM63_05075; nitrate reductase / nitrite oxidoreductase, beta subunit: narH (KEM63_05080); nitrate reductase gamma subunit: narI (KEM63_05090).
Step 2: Nitrite <=> Ammonia. Ammonia + 3 NAD+ + 2 H2O <=> Nitrite + 3 NADH + 3 H+ (R00787, EC 1.7.1.15, 1.7.1.4). Catalysed by nitrite reductase (NADH) large subunit: nirB (KEM63_12130); nitrite reductase (NADH) small subunit: nirD (KEM63_12125); nitrite reductase [NAD(P)H] small subunit: nirD (KEM63_06180); nitrite reductase [NAD(P)H] large subunit: nirB (KEM63_06185). Alternatively: Ammonia + 3 NADP+ + 2 H2O <=> Nitrite + 3 NADPH + 3 H+ (R00789, EC 1.7.1.4). Catalysed by nitrite reductase [NAD(P)H] small subunit: nirD; nitrite reductase [NAD(P)H] large subunit: nirB.

Reaction sequence 51
Step 1: Phosphatidate <=> CDP-diacylglycerol. CTP + Phosphatidate <=> Diphosphate + CDP-diacylglycerol (R01799, EC 2.7.7.41). Catalysed by phosphatidate cytidylyltransferase: KEM63_12830.
Step 2: CDP-diacylglycerol <=> Phosphatidylserine. CDP-diacylglycerol + L-Serine <=> CMP + Phosphatidylserine (R01800, EC 2.7.8.8). Catalysed by CDP-diacylglycerol---serine O-phosphatidyltransferase: pssA (KEM63_14260).
Step 3: Phosphatidylserine <=> Phosphatidylethanolamine. Phosphatidylserine <=> Phosphatidylethanolamine + CO2 (R02055, EC 4.1.1.65). Catalysed by phosphatidylserine decarboxylase: psd (KEM63_03845).

Reaction sequence 52
Step 1: Carbamoyl phosphate + L-Ornithine <=> L-Citrulline. Carbamoyl phosphate + L-Ornithine <=> Orthophosphate + L-Citrulline (R01398, EC 2.1.3.3). Catalysed by ornithine carbamoyltransferase: argF (KEM63_10840).
Step 2: L-Citrulline + L-Aspartate <=> N-(L-Arginino)succinate. ATP + L-Citrulline + L-Aspartate <=> AMP + Diphosphate + N-(L-Arginino)succinate (R01954, EC 6.3.4.5). Catalysed by argininosuccinate synthase: KEM63_06235.
Step 3: N-(L-Arginino)succinate <=> L-Arginine + Fumarate. N-(L-Arginino)succinate <=> Fumarate + L-Arginine (R01086, EC 4.3.2.1). Catalysed by argininosuccinate lyase: argH (KEM63_00940).

Reaction sequence 53
Step 1: L-Serine <=> O-Acetyl-L-serine. L-Serine + Acetyl-CoA <=> O-Acetyl-L-serine + CoA (R00586, EC 2.3.1.30). Catalysed by serine O-acetyltransferase: cysE (KEM63_03000).
Step 2: O-Acetyl-L-serine + Hydrogen sulfide <=> L-Cysteine. O-Acetyl-L-serine + Hydrogen sulfide <=> L-Cysteine + Acetate (R00897, EC 2.5.1.47). Catalysed by cysteine synthase: cysK (KEM63_07320).

Reaction sequence 54
Step 1: L-Glutamate <=> gamma-L-Glutamyl-L-cysteine. ATP + L-Glutamate + L-Cysteine <=> ADP + Orthophosphate + gamma-L-Glutamyl-L-cysteine (R00894, EC 6.3.2.2). Catalysed by glutamate---cysteine ligase: KEM63_15875.
Step 2: gamma-L-Glutamyl-L-cysteine <=> Glutathione. ATP + gamma-L-Glutamyl-L-cysteine + Glycine <=> ADP + Orthophosphate + Glutathione (R00497, EC 6.3.2.3). Catalysed by glutathione synthase: gshB (KEM63_15940).

Reaction sequence 55
Step 1: Acetyl-CoA <=> Acetyl phosphate. Acetyl-CoA + Orthophosphate <=> CoA + Acetyl phosphate (R00230, EC 2.3.1.8). Catalysed by phosphate acetyltransferase: pta (KEM63_02875).
Step 2: Acetyl phosphate <=> Acetate. ATP + Acetate <=> ADP + Acetyl phosphate (R00315, EC 2.7.2.1). Catalysed by acetate kinase: KEM63_02880.

Reaction sequence 56
Step 1: L-Proline <=> (S)-1-Pyrroline-5-carboxylate. L-Proline + Quinone <=> (S)-1-Pyrroline-5-carboxylate + Hydroquinone (R01253, EC 1.5.5.2). Catalysed by RHH-type transcriptional regulator, proline utilization regulon repressor / proline dehydrogenase / delta 1-pyrroline-5-carboxylate dehydrogenase: putA (KEM63_07270).
Step 2: (S)-1-Pyrroline-5-carboxylate <=> L-Glutamate 5-semialdehyde. L-Glutamate 5-semialdehyde <=> (S)-1-Pyrroline-5-carboxylate + H2O (R03314). Non-enzymatic.
Step 3: L-Glutamate 5-semialdehyde <=> L-Glutamate. L-Glutamate 5-semialdehyde + NADP+ + H2O <=> L-Glutamate + NADPH + H+ (R13148, EC 1.2.1.88). Catalysed by RHH-type transcriptional regulator, proline utilization regulon repressor / proline dehydrogenase / delta 1-pyrroline-5-carboxylate dehydrogenase: putA.

Reaction sequence 57
Step 1: GDP-mannose <=> GDP-4-dehydro-6-deoxy-D-mannose. GDP-mannose <=> GDP-4-dehydro-6-deoxy-D-mannose + H2O (R00888, EC 4.2.1.47). Catalysed by GDPmannose 4,6-dehydratase: gmd (KEM63_05625), gmd (KEM63_14840).
Step 2: GDP-4-dehydro-6-deoxy-D-mannose <=> GDP-L-fucose. GDP-L-fucose + NADP+ <=> GDP-4-dehydro-6-deoxy-D-mannose + NADPH + H+ (R05692, EC 1.1.1.271). Catalysed by GDP-L-fucose synthase: KEM63_05620, KEM63_14845.

Reaction sequence 58 (genes listed for only part of it)
Step 1: beta-D-Glucose 6-phosphate <=> D-Glucono-1,5-lactone 6-phosphate. Reaction R02736 (zwf), as in step 1 of reaction sequence 36. Alternatively: beta-D-Glucose 6-phosphate + NAD+ <=> D-Glucono-1,5-lactone 6-phosphate + NADH + H+ (R10907, EC 1.1.1.363). Catalysed by glucose-6-phosphate 1-dehydrogenase: zwf.
Step 2: D-Glucono-1,5-lactone 6-phosphate <=> 6-Phospho-D-gluconate. Reaction R02035 (pgl), as in step 2 of reaction sequence 36.
Step 3: 6-Phospho-D-gluconate <=> D-Ribulose 5-phosphate. Reaction R01528 or R10221.
Step 4: D-Ribulose 5-phosphate <=> D-Xylulose 5-phosphate. Reaction R01529 (rpe), as in step 4 of reaction sequence 30.
Step 5: From the product of step 3: D-Ribulose 5-phosphate <=> D-Ribose 5-phosphate. Reaction R01056 (rpiA), as in step 5 of reaction sequence 30.
Step 6: D-Ribose 5-phosphate + D-Xylulose 5-phosphate <=> Sedoheptulose 7-phosphate + D-Glyceraldehyde 3-phosphate. Reaction R01641 (tkt), as in step 3 of reaction sequence 30.
Step 7: Sedoheptulose 7-phosphate + D-Glyceraldehyde 3-phosphate <=> D-Erythrose 4-phosphate + D-Fructose 6-phosphate. Reaction R08575 (tal), as in step 2 of reaction sequence 30.
Step 8: D-Erythrose 4-phosphate + D-Xylulose 5-phosphate <=> D-Fructose 6-phosphate + D-Glyceraldehyde 3-phosphate. Reaction R01067 (tkt), as in step 1 of reaction sequence 30.
Step 9: D-Fructose 6-phosphate <=> alpha-D-Glucose 6-phosphate. Reaction R13199 (pgi), as in step 2 of reaction sequence 7.
Step 10: alpha-D-Glucose 6-phosphate <=> beta-D-Glucose 6-phosphate (R02739, EC 5.1.3.15, 5.3.1.9). Catalysed by glucose-6-phosphate 1-epimerase: KEM63_08120; glucose-6-phosphate isomerase: pgi.

Reaction sequence 59 (genes listed for only part of it)
Step 1: UDP-N-acetyl-alpha-D-glucosamine <=> UDP-3-O-(3-hydroxytetradecanoyl)-N-acetylglucosamine. (3R)-3-Hydroxytetradecanoyl-[acyl-carrier protein] + UDP-N-acetyl-alpha-D-glucosamine <=> Acyl-carrier protein + UDP-3-O-(3-hydroxytetradecanoyl)-N-acetylglucosamine (R04567, EC 2.3.1.129). Catalysed by UDP-N-acetylglucosamine acyltransferase: lpxA (KEM63_12795).
Step 2: UDP-3-O-(3-hydroxytetradecanoyl)-N-acetylglucosamine <=> UDP-3-O-(3-hydroxytetradecanoyl)-D-glucosamine. UDP-3-O-(3-hydroxytetradecanoyl)-N-acetylglucosamine + H2O <=> UDP-3-O-(3-hydroxytetradecanoyl)-D-glucosamine + Acetate (R04587, EC 3.5.1.108). Catalysed by UDP-3-O-[3-hydroxymyristoyl] N-acetylglucosamine deacetylase: KEM63_03290.
Step 3: UDP-3-O-(3-hydroxytetradecanoyl)-D-glucosamine <=> UDP-2,3-bis(3-hydroxytetradecanoyl)glucosamine. UDP-3-O-(3-hydroxytetradecanoyl)-D-glucosamine + (3R)-3-Hydroxytetradecanoyl-[acyl-carrier protein] <=> UDP-2,3-bis(3-hydroxytetradecanoyl)glucosamine + Acyl-carrier protein (R04550, EC 2.3.1.191). Catalysed by UDP-3-O-[3-hydroxymyristoyl] glucosamine N-acyltransferase: lpxD (KEM63_12805).
Step 4: UDP-2,3-bis(3-hydroxytetradecanoyl)glucosamine <=> Lipid X. UDP-2,3-bis(3-hydroxytetradecanoyl)glucosamine + H2O <=> UMP + Lipid X (R04549, EC 3.6.1.54). Catalysed by UDP-2,3-diacylglucosamine hydrolase: KEM63_07805.
Step 5: UDP-2,3-bis(3-hydroxytetradecanoyl)glucosamine + Lipid X <=> Lipid A disaccharide. UDP-2,3-bis(3-hydroxytetradecanoyl)glucosamine + Lipid X <=> UDP + Lipid A disaccharide (R04606, EC 2.4.1.182). Catalysed by lipid-A-disaccharide synthase: lpxB (KEM63_12790).
Step 6: Lipid A disaccharide <=> 2,3,2'3'-Tetrakis(3-hydroxytetradecanoyl)-D-glucosaminyl-1,6-beta-D-glucosamine 1,4'-bisphosphate. ATP + Lipid A disaccharide <=> ADP + 2,3,2'3'-Tetrakis(3-hydroxytetradecanoyl)-D-glucosaminyl-1,6-beta-D-glucosamine 1,4'-bisphosphate (R04657, EC 2.7.1.130). Catalysed by tetraacyldisaccharide 4'-kinase: KEM63_08955.
Step 7: 2,3,2'3'-Tetrakis(3-hydroxytetradecanoyl)-D-glucosaminyl-1,6-beta-D-glucosamine 1,4'-bisphosphate <=> 3-Deoxy-D-manno-octulosonyl-lipid IV(A). 2,3,2'3'-Tetrakis(3-hydroxytetradecanoyl)-D-glucosaminyl-1,6-beta-D-glucosamine 1,4'-bisphosphate + CMP-3-deoxy-D-manno-octulosonate <=> 3-Deoxy-D-manno-octulosonyl-lipid IV(A) + CMP (R04658, EC 2.4.99.12). Catalysed by 3-deoxy-D-manno-octulosonic-acid transferase: waaA (KEM63_03760).
Step 8: 3-Deoxy-D-manno-octulosonyl-lipid IV(A) <=> KDO2-lipid IVA. 3-Deoxy-D-manno-octulosonyl-lipid IV(A) + CMP-3-deoxy-D-manno-octulosonate <=> KDO2-lipid IVA + CMP (R05074, EC 2.4.99.13). Catalysed by 3-deoxy-D-manno-octulosonic-acid transferase: waaA.
Step 9: KDO2-lipid IVA <=> Lauroyl-KDO2-lipid IV(A). Dodecanoyl-[acyl-carrier protein] + KDO2-lipid IVA <=> Lauroyl-KDO2-lipid IV(A) + Acyl-carrier protein (R05146, EC 2.3.1.241). Catalysed by Kdo2-lipid IVA lauroyltransferase/acyltransferase: KEM63_00050, KEM63_11670.
Step 10: Lauroyl-KDO2-lipid IV(A) <=> KDO2-lipid A. Reaction R05075.

Reaction sequence 60 (genes listed for only part of it)
Step 1: Acetyl-CoA <=> Pyruvate. Reaction R01196 or R10866.
Step 2: Pyruvate <=> Phosphoenolpyruvate. ATP + Pyruvate + H2O <=> AMP + Phosphoenolpyruvate + Orthophosphate (R00199, EC 2.7.9.2). Catalysed by pyruvate, water dikinase: ppsA (KEM63_07930).
Step 3: Phosphoenolpyruvate <=> Oxaloacetate. Orthophosphate + Oxaloacetate <=> H2O + Phosphoenolpyruvate + CO2 (R00345, EC 4.1.1.31). Catalysed by phosphoenolpyruvate carboxylase: ppc (KEM63_12970).
- Alternative to steps 2-3: Pyruvate <=> Oxaloacetate. ATP + Pyruvate + HCO3- <=> ADP + Orthophosphate + Oxaloacetate (R00344, EC 6.4.1.1). Catalysed by pyruvate carboxylase subunit A: KEM63_16695; pyruvate carboxylase subunit B: oadA (KEM63_16700).
Step 4: Oxaloacetate <=> (S)-Malate. Reaction R00342.
Step 5: (S)-Malate <=> Fumarate. Reaction R01082 (KEM63_04910, fumC), as in step 9 of reaction sequence 5.
Step 6: Fumarate <=> Succinate. Reaction R02164 (KEM63_06065, KEM63_06070, sdhC, sdhD), as in step 8 of reaction sequence 5.
Step 7: Succinate <=> Succinyl-CoA. Reaction R00405 (sucD, sucC), as in step 7 of reaction sequence 5.
Step 8: Succinyl-CoA <=> 2-Oxoglutarate. Reaction R01197.
Step 9: 2-Oxoglutarate <=> Isocitrate. Reaction R00267 (icd), as in step 3 of reaction sequence 5.
Step 10: Isocitrate <=> cis-Aconitate. Reaction R01900 (acnB, acnA), as in step 2 of reaction sequence 5.
Step 11: cis-Aconitate <=> Citrate. Reaction R01325 (acnB, acnA), as in step 2 of reaction sequence 5.
Step 12: Citrate <=> (3S)-Citryl-CoA. Reaction R01322.
Step 13: (3S)-Citryl-CoA <=> Oxaloacetate + Acetyl-CoA. Reaction R00354.

Reaction sequence 61
Step 1: ADP <=> dADP. dADP + Thioredoxin disulfide + H2O <=> Thioredoxin + ADP (R02017, EC 1.17.4.1). Catalysed by ribonucleoside-diphosphate reductase alpha chain: KEM63_08805.
Step 2: dADP <=> dATP. ATP + dADP <=> ADP + dATP (R01137, EC 2.7.4.6). Catalysed by nucleoside-diphosphate kinase: ndk.
Step 3: New starting compound: GDP <=> dGDP. dGDP + Thioredoxin disulfide + H2O <=> GDP + Thioredoxin (R02019, EC 1.17.4.1). Catalysed by ribonucleoside-diphosphate reductase alpha chain: KEM63_08805.
Step 4: dGDP <=> dGTP. ATP + dGDP <=> ADP + dGTP (R01857, EC 2.7.4.6). Catalysed by nucleoside-diphosphate kinase: ndk.
Step 5: New starting compound: CDP <=> dCDP. dCDP + Thioredoxin disulfide + H2O <=> Thioredoxin + CDP (R02024, EC 1.17.4.1). Catalysed by ribonucleoside-diphosphate reductase alpha chain: KEM63_08805.
Step 6: dCDP <=> dCTP. ATP + dCDP <=> ADP + dCTP (R02326, EC 2.7.4.6). Catalysed by nucleoside-diphosphate kinase: ndk.
Step 7: New starting compound: UDP <=> dUDP. dUDP + Thioredoxin disulfide + H2O <=> Thioredoxin + UDP (R02018, EC 1.17.4.1). Catalysed by ribonucleoside-diphosphate reductase alpha chain: KEM63_08805.
Step 8: dUDP <=> dUTP. ATP + dUDP <=> ADP + dUTP (R02331, EC 2.7.4.6). Catalysed by nucleoside-diphosphate kinase: ndk.

Reaction sequence 62 (genes listed for only part of it)
Step 1: L-Aspartate <=> 4-Phospho-L-aspartate. Reaction R00480 (KEM63_04670, KEM63_11615), as in step 1 of reaction sequence 8.
Step 2: 4-Phospho-L-aspartate <=> L-Aspartate 4-semialdehyde. Reaction R02291 (asd, KEM63_07105), as in step 2 of reaction sequence 8.
Step 3: L-Aspartate 4-semialdehyde <=> L-Homoserine. Reaction R01773 (KEM63_13370), as in step 3 of reaction sequence 23. Alternatively: Reaction R01775 (KEM63_13370), as in step 3 of reaction sequence 23.
Step 4: L-Homoserine <=> O-Succinyl-L-homoserine. Succinyl-CoA + L-Homoserine <=> CoA + O-Succinyl-L-homoserine (R01777, EC 2.3.1.46). Catalysed by homoserine O-acetyltransferase/O-succinyltransferase: KEM63_14965, KEM63_16030.
Step 5: O-Succinyl-L-homoserine <=> L-Cystathionine. Reaction R03260.
Step 6: From the product of step 3: L-Homoserine <=> O-Phospho-L-homoserine. Reaction R01771 (thrH, KEM63_00360), as in step 4 of reaction sequence 23.
Step 7: O-Phospho-L-homoserine <=> L-Cystathionine. Reaction R13363.
Step 8: L-Cystathionine <=> L-Homocysteine. Reaction R01286.
Step 9: L-Homocysteine <=> L-Methionine. 5-Methyltetrahydrofolate + L-Homocysteine <=> Tetrahydrofolate + L-Methionine (R00946, EC 2.1.1.13). Catalysed by 5-methyltetrahydrofolate--homocysteine methyltransferase: metH (KEM63_09170).

Reaction sequence 63 (genes listed for only part of it)
Step 1: L-Lysine <=> 5-Aminopentanamide. Reaction R00449.
Step 2: 5-Aminopentanamide <=> 5-Aminopentanoate. Reaction R02273.
Step 3: 5-Aminopentanoate <=> 5-Oxopentanoate. 5-Aminopentanoate + 2-Oxoglutarate <=> 5-Oxopentanoate + L-Glutamate (R02274, EC 2.6.1.48). Catalysed by 5-aminovalerate/4-aminobutyrate aminotransferase: gabT (KEM63_00745).
Step 4: 5-Oxopentanoate <=> Glutarate. 5-Oxopentanoate + NAD+ + H2O <=> Glutarate + NADH + H+ (R02401, EC 1.2.1.20). Catalysed by succinate-semialdehyde dehydrogenase / glutarate-semialdehyde dehydrogenase: gabD (KEM63_00740), KEM63_06620, KEM63_13305.
Step 5: Glutarate + 2-Oxoglutarate <=> (S)-2-Hydroxyglutarate + Succinate. Reaction R12216.
Step 6: (S)-2-Hydroxyglutarate <=> 2-Oxoglutarate. Reaction R12217.
Step 7: From the product of step 4: Glutarate <=> Glutaryl-CoA. Glutarate + Succinyl-CoA <=> Glutaryl-CoA + Succinate (R13035, EC 2.8.3.-). Catalysed by glutaryl-CoA transferase: KEM63_02020.
Step 8: Glutaryl-CoA <=> Crotonoyl-CoA. Glutaryl-CoA + Electron-transferring flavoprotein <=> Crotonoyl-CoA + Reduced electron-transferring flavoprotein + CO2 (R02488, EC 1.3.8.6). Catalysed by glutaryl-CoA dehydrogenase: KEM63_02015.
Step 9: Crotonoyl-CoA <=> (S)-3-Hydroxybutanoyl-CoA. Reaction R03026 (fadB), as in step 26 of reaction sequence 2.
Step 10: (S)-3-Hydroxybutanoyl-CoA <=> Acetoacetyl-CoA. Reaction R01975 (fadB, KEM63_16240), as in step 27 of reaction sequence 2.
Step 11: Acetoacetyl-CoA <=> Acetyl-CoA. Reaction R00238 (KEM63_02830, KEM63_05435, bktB, KEM63_14395, fadA), as in step 28 of reaction sequence 2.

Reaction sequence 64 (genes listed for only part of it)
Step 1: Sulfur-carrier protein <=> Adenylyl-[sulfur-carrier protein]. Reaction R07459.
Step 2: Adenylyl-[sulfur-carrier protein] <=> Thiocarboxy-[sulfur-carrier protein]. [Enzyme]-S-sulfanylcysteine + Adenylyl-[sulfur-carrier protein] + Reduced acceptor <=> AMP + Thiocarboxy-[sulfur-carrier protein] + [Enzyme]-cysteine + Acceptor (R07461, EC 2.8.1.4). Catalysed by tRNA uracil 4-sulfurtransferase: thiI (KEM63_15835).
Step 3: New starting compound: Glycine <=> Iminoglycine. Glycine + Oxygen <=> Iminoglycine + Hydrogen peroxide (R07463, EC 1.4.3.19). Catalysed by glycine oxidase: thiO (KEM63_03605).
Step 4: 1-Deoxy-D-xylulose 5-phosphate + Iminoglycine + Thiocarboxy-[sulfur-carrier protein] <=> 2-[(2R,5Z)-2-Carboxy-4-methylthiazol-5(2H)-ylidene]ethyl phosphate. 1-Deoxy-D-xylulose 5-phosphate + Iminoglycine + Thiocarboxy-[sulfur-carrier protein] <=> 2-[(2R,5Z)-2-Carboxy-4-methylthiazol-5(2H)-ylidene]ethyl phosphate + Sulfur-carrier protein + 2 H2O (R10247, EC 2.8.1.10). Catalysed by thiazole synthase: KEM63_16080.
Step 5: 2-[(2R,5Z)-2-Carboxy-4-methylthiazol-5(2H)-ylidene]ethyl phosphate <=> 2-(2-Carboxy-4-methylthiazol-5-yl)ethyl phosphate. Reaction R09977.
Step 6: New starting compound: Aminoimidazole ribotide <=> 4-Amino-2-methyl-5-(phosphooxymethyl)pyrimidine. Aminoimidazole ribotide + S-Adenosyl-L-methionine <=> 4-Amino-2-methyl-5-(phosphooxymethyl)pyrimidine + 5'-Deoxyadenosine + L-Methionine + Formate + CO (R03472, EC 4.1.99.17). Catalysed by phosphomethylpyrimidine synthase: thiC (KEM63_03770).
Step 7: 4-Amino-2-methyl-5-(phosphooxymethyl)pyrimidine <=> 4-Amino-5-hydroxymethyl-2-methylpyrimidine diphosphate. ATP + 4-Amino-2-methyl-5-(phosphooxymethyl)pyrimidine <=> ADP + 4-Amino-5-hydroxymethyl-2-methylpyrimidine diphosphate (R04509, EC 2.7.4.7). Catalysed by hydroxymethylpyrimidine/phosphomethylpyrimidine kinase: KEM63_04285.
Step 8: 4-Amino-5-hydroxymethyl-2-methylpyrimidine diphosphate + 2-(2-Carboxy-4-methylthiazol-5-yl)ethyl phosphate <=> Thiamin monophosphate. 4-Amino-5-hydroxymethyl-2-methylpyrimidine diphosphate + 2-(2-Carboxy-4-methylthiazol-5-yl)ethyl phosphate <=> Thiamin monophosphate + Diphosphate + CO2 (R10712, EC 2.5.1.3). Catalysed by thiamine-phosphate pyrophosphorylase: KEM63_04280.
Step 9: Thiamin monophosphate <=> Thiamin diphosphate. ATP + Thiamin monophosphate <=> ADP + Thiamin diphosphate (R00617, EC 2.7.4.16). Catalysed by thiamine-monophosphate kinase: thiL (KEM63_15145).

Reaction sequence 65
Step 1: L-Glutamine <=> Carbamoyl phosphate. 2 ATP + L-Glutamine + HCO3- + H2O <=> 2 ADP + Orthophosphate + L-Glutamate + Carbamoyl phosphate (R00575, EC 6.3.5.5). Catalysed by carbamoyl-phosphate synthase large subunit: carB (KEM63_14545); carbamoyl-phosphate synthase small subunit: carA (KEM63_14550).
Step 2: Carbamoyl phosphate <=> N-Carbamoyl-L-aspartate. Carbamoyl phosphate + L-Aspartate <=> Orthophosphate + N-Carbamoyl-L-aspartate (R01397, EC 2.1.3.2). Catalysed by aspartate carbamoyltransferase catalytic subunit: KEM63_15965.
Step 3: N-Carbamoyl-L-aspartate <=> (S)-Dihydroorotate. (S)-Dihydroorotate + H2O <=> N-Carbamoyl-L-aspartate (R01993, EC 3.5.2.3). Catalysed by dihydroorotase: pyrC (KEM63_06225), KEM63_15970.
Step 4: (S)-Dihydroorotate <=> Orotate. (S)-Dihydroorotate + Quinone <=> Orotate + Hydroquinone (R01868, EC 1.3.5.2). Catalysed by dihydroorotate dehydrogenase: KEM63_09510.
Step 5: Orotate + 5-Phospho-alpha-D-ribose 1-diphosphate <=> Orotidine 5'-phosphate. Orotidine 5'-phosphate + Diphosphate <=> Orotate + 5-Phospho-alpha-D-ribose 1-diphosphate (R01870, EC 2.4.2.10). Catalysed by orotate phosphoribosyltransferase: pyrE (KEM63_16360).
Step 6: Orotidine 5'-phosphate <=> UMP. Orotidine 5'-phosphate <=> UMP + CO2 (R00965, EC 4.1.1.23). Catalysed by orotidine-5'-phosphate decarboxylase: pyrF (KEM63_10905).

Reaction sequence 66 (genes listed for only part of it)
Step 1: L-Leucine <=> 4-Methyl-2-oxopentanoate. L-Leucine + 2-Oxoglutarate <=> 4-Methyl-2-oxopentanoate + L-Glutamate (R01090, EC 2.6.1.42). Catalysed by branched-chain amino acid aminotransferase: KEM63_03660.
Step 2: 4-Methyl-2-oxopentanoate + Enzyme N6-(lipoyl)lysine => [Dihydrolipoyllysine-residue (2-methylpropanoyl)transferase] S-(3-methylbutanoyl)dihydrolipoyllysine. Reaction R07601 then R07602.
Step 3: [Dihydrolipoyllysine-residue (2-methylpropanoyl)transferase] S-(3-methylbutanoyl)dihydrolipoyllysine <=> 3-Methylbutanoyl-CoA + Enzyme N6-(dihydrolipoyl)lysine. Reaction R04097.
Step 4: Enzyme N6-(dihydrolipoyl)lysine <=> Enzyme N6-(lipoyl)lysine. Reaction R07618 (lpdA), as in step 6 of reaction sequence 5.
Step 5: From the product of step 3: 3-Methylbutanoyl-CoA <=> 3-Methylcrotonyl-CoA. 3-Methylbutanoyl-CoA + FAD <=> 3-Methylcrotonyl-CoA + FADH2 (R04095, EC 1.3.8.4, 1.3.8.7). Catalysed by acyl-CoA dehydrogenase: KEM63_05000, KEM63_05480, KEM63_08605; isovaleryl-CoA dehydrogenase: KEM63_08385.
Step 6: 3-Methylcrotonyl-CoA <=> 3-Methylglutaconyl-CoA. ATP + 3-Methylcrotonyl-CoA + HCO3- <=> ADP + Orthophosphate + 3-Methylglutaconyl-CoA (R04138, EC 6.4.1.4). Catalysed by 3-methylcrotonyl-CoA carboxylase alpha subunit: KEM63_08400; 3-methylcrotonyl-CoA carboxylase beta subunit: KEM63_08390.
Step 7: 3-Methylglutaconyl-CoA <=> (S)-3-Hydroxy-3-methylglutaryl-CoA. (S)-3-Hydroxy-3-methylglutaryl-CoA <=> 3-Methylglutaconyl-CoA + H2O (R02085, EC 4.2.1.18). Catalysed by methylglutaconyl-CoA hydratase: KEM63_08395.
Step 8: (S)-3-Hydroxy-3-methylglutaryl-CoA <=> Acetoacetate. (S)-3-Hydroxy-3-methylglutaryl-CoA <=> Acetyl-CoA + Acetoacetate (R01360, EC 4.1.3.4). Catalysed by hydroxymethylglutaryl-CoA lyase: KEM63_00145.

Reaction sequence 67 (genes listed for only part of it)
Step 1: L-Glutamate <=> N-Acetyl-L-glutamate. Acetyl-CoA + L-Glutamate <=> CoA + N-Acetyl-L-glutamate (R00259, EC 2.3.1.1). Catalysed by glutamate N-acetyltransferase / amino-acid N-acetyltransferase: argJ (KEM63_03310); amino-acid N-acetyltransferase: argA (KEM63_02540).
Step 2: N-Acetyl-L-glutamate <=> N-Acetyl-L-glutamate 5-phosphate. ATP + N-Acetyl-L-glutamate <=> ADP + N-Acetyl-L-glutamate 5-phosphate (R02649, EC 2.7.2.8). Catalysed by acetylglutamate kinase: argB (KEM63_16345).
Step 3: N-Acetyl-L-glutamate 5-phosphate <=> N-Acetyl-L-glutamate 5-semialdehyde. N-Acetyl-L-glutamate 5-semialdehyde + Orthophosphate + NADP+ <=> N-Acetyl-L-glutamate 5-phosphate + NADPH + H+ (R03443, EC 1.2.1.38). Catalysed by N-acetyl-gamma-glutamyl-phosphate reductase: KEM63_15050.
Step 4: N-Acetyl-L-glutamate 5-semialdehyde <=> N-Acetylornithine. Reaction R02283.
Step 5: N-Acetylornithine + Carbamoyl phosphate <=> N-Acetyl-L-citrulline. Reaction R07245.
Step 6: N-Acetyl-L-citrulline <=> L-Citrulline. N-Acetyl-L-citrulline + H2O <=> Acetate + L-Citrulline (R09107, EC 3.5.1.16). Catalysed by acetylornithine deacetylase: argE (KEM63_02550).
Step 7: L-Citrulline + L-Aspartate <=> N-(L-Arginino)succinate. Reaction R01954 (KEM63_06235), as in step 2 of reaction sequence 52.
Step 8: N-(L-Arginino)succinate <=> L-Arginine + Fumarate. Reaction R01086 (argH), as in step 3 of reaction sequence 52.

Reaction sequence 68
Step 1: UDP <=> dUDP. Reaction R02018 (KEM63_08805), as in step 7 of reaction sequence 61.
Step 2: dUDP <=> dUTP. Reaction R02331 (ndk), as in step 8 of reaction sequence 61.
Step 3: dUTP <=> dUMP. dUTP + H2O <=> dUMP + Diphosphate (R02100, EC 3.6.1.23). Catalysed by dUTP diphosphatase: dut (KEM63_16335).
Step 4: dUMP <=> dTMP. dUMP + 5,10-Methylenetetrahydrofolate <=> Dihydrofolate + dTMP (R02101, EC 2.1.1.45). Catalysed by thymidylate synthase: KEM63_02515.
Step 5: dTMP <=> dTDP. ATP + dTMP <=> ADP + dTDP (R02094, EC 2.7.4.9). Catalysed by dTMP kinase: KEM63_08865.
Step 6: dTDP <=> dTTP. ATP + dTDP <=> ADP + dTTP (R02093, EC 2.7.4.6). Catalysed by nucleoside-diphosphate kinase: ndk.

Reaction sequence 69 (genes listed for only part of it)
Step 1: L-Glutamate <=> N-Acetyl-L-glutamate. Reaction R00259 (argJ, argA), as in step 1 of reaction sequence 67.
Step 2: N-Acetyl-L-glutamate <=> N-Acetyl-L-glutamate 5-phosphate. Reaction R02649 (argB), as in step 2 of reaction sequence 67.
Step 3: N-Acetyl-L-glutamate 5-phosphate <=> N-Acetyl-L-glutamate 5-semialdehyde. Reaction R03443 (KEM63_15050), as in step 3 of reaction sequence 67.
Step 4: N-Acetyl-L-glutamate 5-semialdehyde <=> N-Acetylornithine. Reaction R02283.
Step 5: N-Acetylornithine <=> L-Ornithine. N-Acetylornithine + H2O <=> Acetate + L-Ornithine (R00669, EC 3.5.1.16). Catalysed by acetylornithine deacetylase: argE. Alternatively: N-Acetylornithine + L-Glutamate <=> L-Ornithine + N-Acetyl-L-glutamate (R02282, EC 2.3.1.35). Catalysed by glutamate N-acetyltransferase / amino-acid N-acetyltransferase: argJ.

Reaction sequence 70 (genes listed for only part of it)
Step 1: Acetyl-CoA + Oxaloacetate <=> Citrate. Reaction R00351 (gltA, prpC), as in step 1 of reaction sequence 5.
Step 2: Citrate <=> cis-Aconitate. Reaction R01325 (acnB, acnA), as in step 2 of reaction sequence 5.
Step 3: cis-Aconitate <=> Isocitrate. Reaction R01900 (acnB, acnA), as in step 2 of reaction sequence 5.
Step 4: Isocitrate <=> Glyoxylate. Isocitrate <=> Succinate + Glyoxylate (R00479, EC 4.1.3.1). Catalysed by isocitrate/methylisocitrate lyase: KEM63_07965.
Step 5: Acetyl-CoA + Glyoxylate <=> (S)-Malate. (S)-Malate + CoA <=> Acetyl-CoA + H2O + Glyoxylate (R00472, EC 2.3.3.9). Catalysed by malate synthase: KEM63_02260.
Step 6: (S)-Malate <=> Oxaloacetate. Reaction R00342.

Reaction sequence 71 (genes listed for only part of it)
Step 1: D-Glucose 1-phosphate <=> ADP-glucose. Reaction R00948.
Step 2: ADP-glucose <=> Amylose. ADP-glucose + Amylose <=> ADP + Amylose (R02421, EC 2.4.1.21). Catalysed by starch synthase: glgA (KEM63_13165).
Step 3: Amylose <=> Starch (R02110, EC 2.4.1.18). Catalysed by 1,4-alpha-glucan branching enzyme: glgB (KEM63_13225).
Step 4: Starch <=> Maltodextrin. Starch + n H2O <=> (n+1) Maltodextrin (R11261, EC 3.2.1.68). Catalysed by isoamylase: glgX (KEM63_13190).
Step 5: Maltodextrin <=> 1-alpha-D-[(1->4)-alpha-D-Glucosyl](n-1)-alpha-D-glucopyranoside (R01824, EC 5.4.99.15). Catalysed by (1->4)-alpha-D-glucan 1-alpha-D-glucosylmutase: KEM63_13180.
Step 6: 1-alpha-D-[(1->4)-alpha-D-Glucosyl](n-1)-alpha-D-glucopyranoside <=> alpha,alpha-Trehalose. 1-alpha-D-[(1->4)-alpha-D-Glucosyl](n-1)-alpha-D-glucopyranoside + H2O <=> alpha,alpha-Trehalose + Maltodextrin (R11256, EC 3.2.1.141). Catalysed by maltooligosyltrehalose trehalohydrolase: treZ (KEM63_13170).

Reaction sequence 72 (genes listed for only part of it)
Step 1: Sedoheptulose 7-phosphate <=> D-glycero-beta-D-manno-Heptose 7-phosphate (R05645, EC 5.3.1.28). Catalysed by D-sedoheptulose 7-phosphate isomerase: KEM63_03165.
Step 2: D-glycero-beta-D-manno-Heptose 7-phosphate <=> D-glycero-beta-D-manno-Heptose 1,7-bisphosphate. ATP + D-glycero-beta-D-manno-Heptose 7-phosphate <=> ADP + D-glycero-beta-D-manno-Heptose 1,7-bisphosphate (R05646, EC 2.7.1.167). Catalysed by D-beta-D-heptose 7-phosphate kinase / D-beta-D-heptose 1-phosphate adenosyltransferase: hldE (KEM63_03740).
Step 3: D-glycero-beta-D-manno-Heptose 1,7-bisphosphate <=> D-glycero-beta-D-manno-Heptose 1-phosphate. D-glycero-beta-D-manno-Heptose 1,7-bisphosphate + H2O <=> D-glycero-beta-D-manno-Heptose 1-phosphate + Orthophosphate (R05647, EC 3.1.3.82). Catalysed by D-glycero-D-manno-heptose 1,7-bisphosphate phosphatase: gmhB (KEM63_00030).
Step 4: D-glycero-beta-D-manno-Heptose 1-phosphate <=> ADP-D-glycero-beta-D-manno-heptose. ATP + D-glycero-beta-D-manno-Heptose 1-phosphate <=> Diphosphate + ADP-D-glycero-beta-D-manno-heptose (R05644, EC 2.7.7.70). Catalysed by D-beta-D-heptose 7-phosphate kinase / D-beta-D-heptose 1-phosphate adenosyltransferase: hldE.
Step 5: ADP-D-glycero-beta-D-manno-heptose <=> ADP-L-glycero-beta-D-manno-heptose. Reaction R05176.

Reaction sequence 73 (genes listed for only part of it)
Step 1: L-Valine <=> 3-Methyl-2-oxobutanoic acid. Reaction R01214 (KEM63_03660), as in step 5 of reaction sequence 6.
Step 2: 3-Methyl-2-oxobutanoic acid <=> 2-Dehydropantoate. 5,10-Methylenetetrahydrofolate + 3-Methyl-2-oxobutanoic acid + H2O <=> Tetrahydrofolate + 2-Dehydropantoate (R01226, EC 2.1.2.11). Catalysed by 3-methyl-2-oxobutanoate hydroxymethyltransferase: panB (KEM63_14380).
Step 3: 2-Dehydropantoate <=> (R)-Pantoate. (R)-Pantoate + NADP+ <=> 2-Dehydropantoate + NADPH + H+ (R02472, EC 1.1.1.169). Catalysed by 2-dehydropantoate 2-reductase: KEM63_09425, KEM63_12565.
Step 4: New starting compound: L-Aspartate <=> beta-Alanine. Reaction R00489.
Step 5: (R)-Pantoate + beta-Alanine <=> Pantothenate. ATP + (R)-Pantoate + beta-Alanine <=> AMP + Diphosphate + Pantothenate (R02473, EC 6.3.2.1). Catalysed by pantoate--beta-alanine ligase: panC (KEM63_14385).

Reaction sequence 74
Step 1: Sulfate <=> Adenylyl sulfate. ATP + Sulfate <=> Diphosphate + Adenylyl sulfate (R00529, EC 2.7.7.4). Catalysed by bifunctional enzyme CysN/CysC: cysN (KEM63_13570); sulfate adenylyltransferase subunit 2: cysD (KEM63_13580).
Step 2: Adenylyl sulfate <=> 3'-Phosphoadenylyl sulfate. ATP + Adenylyl sulfate <=> ADP + 3'-Phosphoadenylyl sulfate (R00509, EC 2.7.1.25). Catalysed by bifunctional enzyme CysN/CysC: cysN.
Step 3: 3'-Phosphoadenylyl sulfate <=> Sulfite. Thioredoxin + 3'-Phosphoadenylyl sulfate <=> Thioredoxin disulfide + Sulfite + Adenosine 3',5'-bisphosphate (R02021, EC 1.8.4.8). Catalysed by phosphoadenosine phosphosulfate reductase: KEM63_09410.
Step 4: Sulfite <=> Hydrogen sulfide. Hydrogen sulfide + 3 NADP+ + 3 H2O <=> Sulfite + 3 NADPH + 3 H+ (R00858, EC 1.8.1.2). Catalysed by sulfite reductase (NADPH) hemoprotein beta-component: KEM63_09185.

This pathway is Metabolic pathways - Pseudomonas nanhaiensis.
KEGG pathway pnn01100
